SRR9220190.asm1 (Gibbons-Lab/2021_microbiome_course_data): Aromatic Compounds Degradation, B Ketoadipate pathway
Organism: an organism or community that the file does not name
5 reactions and 1 gene.
The model file names no subsystems; reactions are grouped by the subsystem or pathway that their identifiers have in BiGG, VMH, KEGG or MetaCyc, so a group may be only a fragment of its pathway.

reaction | equation | compartment | EC | gene rule | PMID
Protocatechuate 3 4 dioxygenase | 3,4-Dihydroxybenzoate + O2 -> Cis,cis-Butadiene-1,2,4-tricarboxylate + 2 H+ | cytosol | 1.13.11.3 | - | -
3 carboxy cis cis muconate cycloisomerase | Cis,cis-Butadiene-1,2,4-tricarboxylate + H+ -> 4-Carboxymuconolactone | cytosol | 5.5.1.2 | - | -
4-CARBOXYMUCONOLACTONE-DECARBOXYLASE-RXN | 4-Carboxymuconolactone + H+ -> 5-Oxo-4,5-dihydrofuran-2-acetate + CO2 | cytosol | 4.1.1.44 | k141_788_6 | -
3-oxoadipate enol-lactone hydrolase | 5-Oxo-4,5-dihydrofuran-2-acetate + H2O -> 3-Oxoadipate + H+ | cytosol | 3.1.1.24 | - | -
3-oxoadipate CoA-transferase | 3-Oxoadipate + Succinyl-CoA -> 3-Oxoadipyl-CoA + Succinate | cytosol | 2.8.3.6 | - | -